One subsystem of Vibrionaceae_NWS_MAG_00017_testmultiplegenomes (TheMEMOLab/SalmonMicrobialGenomeAtlas_SMGA), a genome-scale metabolic model of an organism or community that the file does not name: 8 reactions and 7 genes.
The model file names no subsystems; reactions are grouped by the subsystem or pathway that their identifiers have in BiGG, VMH, KEGG or MetaCyc, so a group may be only a fragment of its pathway.

1. ATP thiamine phosphotransferase, EC 2.7.1.89
   ATP + Thiamin => H+ + ADP + Thiamin monophosphate  (cytosol)
   Genes: Vibrionaceae_NWS_MAG_00017__testmultiplegenomes.RAST.CDS.1843

2. ATP thiamin phosphate phosphotransferase, EC 2.7.4.16
   ATP + H+ + Thiamin monophosphate => ADP + Thiamine diphosphate  (cytosol)
   Genes: Vibrionaceae_NWS_MAG_00017__testmultiplegenomes.RAST.CDS.1605

3. ATP 4 amino 5 hydroxymethyl 2 methylpyrimidine 5 phosphotransferase, EC 2.7.1.49
   ATP + 4-Amino-5-hydroxymethyl-2-methylpyrimidine => H+ + ADP + 4-Amino-2-methyl-5-phosphomethylpyrimidine  (cytosol)
   Genes: Vibrionaceae_NWS_MAG_00017__testmultiplegenomes.RAST.CDS.712

4. ATP 4 amino 2 methyl 5 phosphomethylpyrimidine phosphotransferase, EC 2.7.4.7
   ATP + H+ + 4-Amino-2-methyl-5-phosphomethylpyrimidine => ADP + 2-Methyl-4-amino-5-hydroxymethylpyrimidine diphosphate  (cytosol)
   Genes: Vibrionaceae_NWS_MAG_00017__testmultiplegenomes.RAST.CDS.712

5. 2 methyl 4 amino 5 hydroxymethylpyrimidine diphosphate 4 methyl 5 2 phosphoethyl thiazole 2 methyl 4 aminopyridine 5 methenyltransferase, EC 2.5.1.3
   4-Methyl-5-(2-phosphoethyl)-thiazole + 2-Methyl-4-amino-5-hydroxymethylpyrimidine diphosphate => Diphosphate + Thiamin monophosphate  (cytosol)
   Genes: Vibrionaceae_NWS_MAG_00017__testmultiplegenomes.RAST.CDS.1071

6. thiamine phosphate diphosphorylase, EC 2.5.1.3
   2 H+ + 2-Methyl-4-amino-5-hydroxymethylpyrimidine diphosphate + 2-(2-Carboxy-4-methylthiazol-5-yl)ethyl phosphate => Diphosphate + CO2 + Thiamin monophosphate  (cytosol)
   Genes: Vibrionaceae_NWS_MAG_00017__testmultiplegenomes.RAST.CDS.1071

7. thiC gene name, EC 4.1.99.17
   S-Adenosyl-L-methionine + 5-amino-1-(5-phospho-D-ribosyl)imidazole <=> H+ + L-Methionine + Formate + 4-Amino-2-methyl-5-phosphomethylpyrimidine + 5'-Deoxyadenosine + Carbon monoxide  (cytosol)
   Genes: Vibrionaceae_NWS_MAG_00017__testmultiplegenomes.RAST.CDS.583 or Vibrionaceae_NWS_MAG_00017__testmultiplegenomes.RAST.CDS.1072

8. 1 Deoxy D xylulose 5 phosphate pyruvate lyase carboxylating, EC 2.2.1.7
   H+ + Pyruvate + Glyceraldehyde 3-phosphate => CO2 + 1-deoxy-D-xylulose 5-phosphate  (cytosol)
   Genes: Vibrionaceae_NWS_MAG_00017__testmultiplegenomes.RAST.CDS.1603

Subsystem: Thiamine metabolism